One subsystem of Lactobacillus rhamnosus strain RI-004 (Tjmoutinho/Lactobacillus), a genome-scale metabolic model of Lacticaseibacillus rhamnosus: 20 reactions and 22 genes.
The model file names no subsystems; reactions are grouped by the subsystem or pathway that their identifiers have in BiGG, VMH, KEGG or MetaCyc, so a group may be only a fragment of its pathway.

- ATP + L-Aspartate <-> ADP + 4-Phospho-L-aspartate in the cytosol. ATP:L-aspartate 4-phosphotransferase (EC 2.7.2.4), encoded by 47715_._244_._peg_._1977 or 47715_._244_._peg_._2462.
- NADPH + H+ + 4-Phospho-L-aspartate -> NADP + Phosphate + L-Aspartate4-semialdehyde in the cytosol. L-Aspartate-4-semialdehyde:NADP+ oxidoreductase (phosphorylating) (EC 1.2.1.11), encoded by 47715_._244_._peg_._1975 or 47715_._244_._peg_._1975.
- NAD + L-Homoserine <-> NADH + H+ + L-Aspartate4-semialdehyde in the cytosol. L-Homoserine:NAD+ oxidoreductase (EC 1.1.1.3), encoded by 47715_._244_._peg_._2461 or 47715_._244_._peg_._2461.
- NADP + L-Homoserine <-> NADPH + H+ + L-Aspartate4-semialdehyde in the cytosol. L-Homoserine:NADP+ oxidoreductase (EC 1.1.1.3), encoded by 47715_._244_._peg_._2461 or 47715_._244_._peg_._2461.
- ATP + Glycerate <-> ADP + H+ + 3-Phosphoglycerate in the cytosol. ATP:(R)-glycerate 3-phosphotransferase (EC 2.7.1.31), encoded by 47715_._244_._peg_._2683.
- NAD + 3-Phosphoglycerate <-> NADH + H+ + 3-Phosphonooxypyruvate in the cytosol. 3-Phospho-D-glycerate:NAD+ 2-oxidoreductase (EC 1.1.1.95), encoded by 47715_._244_._peg_._2156.
- NADP + Glycerate <-> NADPH + H+ + Hydroxypyruvate in the cytosol. D-Glycerate:NADP+ 2-oxidoreductase (EC 1.1.1.79, 1.1.1.81), encoded by 47715_._244_._peg_._1805 or 47715_._244_._peg_._1805.
- NAD + Glycerate <-> NADH + H+ + Hydroxypyruvate in the cytosol. D-Glycerate:NAD+ 2-oxidoreductase (EC 1.1.1.26, 1.1.1.29, 1.1.1.81), encoded by 47715_._244_._peg_._1805 or 47715_._244_._peg_._1805 or 47715_._244_._peg_._1805.
- ATP + L-Homoserine <-> ADP + H+ + O-Phospho-L-homoserine in the cytosol. ATP:L-homoserine O-phosphotransferase (EC 2.7.1.39), encoded by 47715_._244_._peg_._2459.
- H2O + O-Phospho-L-homoserine -> Phosphate + L-Threonine in the cytosol. O-phospho-L-homoserine phosphate-lyase (adding water;L-threonine-forming) (EC 4.2.3.1, 4.2.99.2), encoded by 47715_._244_._peg_._2460.
- NADP + Choline <-> NADPH + H+ + Betaine aldehyde in the cytosol. rxn12191 (EC 1.1.1.-, 1.1.1.1), encoded by 47715_._244_._peg_._1572 or 47715_._244_._peg_._2867.
- NAD + Choline <-> NADH + H+ + Betaine aldehyde in the cytosol. choline dehydrogenase (EC 1.1.1.1), encoded by 47715_._244_._peg_._1572 or 47715_._244_._peg_._2867.
- H2O + Cystathionine -> NH3 + L-Cysteine + 2-Oxobutyrate in the cytosol. L-cystathionine cysteine-lyase (deaminating; 2-oxobutanoate-forming) (EC 4.4.1.1), encoded by 47715_._244_._peg_._933.
- S-Adenosyl-homocysteine + H+ + Sarcosine -> S-Adenosyl-L-methionine + Glycine in the cytosol. S-Adenosyl-L-methionine:glycine N-methyltransferase (EC 2.1.1.156, 2.1.1.162, 2.1.1.20), no gene assigned.
- H2O + Glycine + 5-10-Methylenetetrahydrofolate <-> L-Serine + Tetrahydrofolate in the cytosol. 5,10-Methylenetetrahydrofolate:glycine hydroxymethyltransferase (EC 2.1.2.1), encoded by 47715_._244_._peg_._2036.
- L-Serine -> NH3 + Pyruvate in the cytosol. L-serine ammonia-lyase (EC 4.2.1.13, 4.3.1.17, 4.3.1.19), encoded by 47715_._244_._peg_._2080 and 47715_._244_._peg_._2081.
- L-Serine + Indoleglycerol phosphate -> H2O + L-Tryptophan + Glyceraldehyde3-phosphate in the cytosol. L-serine hydro-lyase [adding 1-C-(indol-3-yl)glycerol 3-phosphate; L-tryptophan and glyceraldehyde-3-phosphate-forming] (EC 4.2.1.20), encoded by 47715_._244_._peg_._535 and 47715_._244_._peg_._536.
- Tetrahydrofolate + S-Aminomethyldihydrolipoylprotein -> NH3 + 5-10-Methylenetetrahydrofolate + Dihydrolipolprotein in the cytosol. S-aminomethyldihydrolipoylprotein:(6S)-tetrahydrofolate aminomethyltransferase (ammonia-forming) (EC 2.1.2.10), encoded by 47715_._244_._peg_._2056 or 47715_._244_._peg_._1227.
- NAD + Dihydrolipolprotein <-> NADH + H+ + Lipoylprotein in the cytosol. dihydrolipoylprotein:NAD+ oxidoreductase (EC 1.8.1.4), encoded by 47715_._244_._peg_._2056 or 47715_._244_._peg_._2056.
- Glycine + L-Arginine <-> Ornithine + Glycocyamine in the cytosol. L-Arginine:glycine amidinotransferase (EC 2.1.4.1), encoded by 47715_._244_._peg_._1707 or 47715_._244_._peg_._826 or 47715_._244_._peg_._890.

Subsystem: Glycine, serine and threonine metabolism